One subsystem of AGORA2 Staphylococcus aureus subsp aureus 21193, a genome-scale metabolic model of Staphylococcus aureus subsp aureus 21193, version 2.01: 3 reactions and 8 genes.

1. Superoxide Dismutase, EC 1.15.1.1
   2 H+ + 2 superoxide -> Hydrogen peroxide + O2  (cytosol)
   Genes: (SA21193_RS08315 or SA21193_RS10965) or (SA21193_RS10965 or SA21193_RS08315)

2. hydrogen peroxide reductase (thioredoxin), EC 1.11.1.7
   Hydrogen peroxide + Reduced thioredoxin -> 2 H2O + Oxidized thioredoxin  (cytosol)
   Genes: SA21193_RS03900 or SA21193_RS09700 or SA21193_RS16870 or SA21193_RS13420 or SA21193_RS03935

3. Hydrogen-Peroxide:Hydrogen-Peroxide Oxidoreductase Ec:1.11.1.6
   2 Hydrogen peroxide -> 2 H2O + O2  (cytosol)
   Genes: SA21193_RS04305

Subsystem: ROS detoxification